C5-Branched dibasic acid metabolism in Brevundimonas vesicularis
Subsystem of 41276.4 (emmamglass/ProbioticsAndWomensHealth), a genome-scale metabolic model of Brevundimonas vesicularis. It holds 4 reactions and 5 genes.
The model file names no subsystems; reactions are grouped by the subsystem or pathway that their identifiers have in BiGG, VMH, KEGG or MetaCyc, so a group may be only a fragment of its pathway.
Identifiers like snw:BBN63_24175 are KEGG genes, often of other species, which seem to stand in for this genome's matching genes.

reaction | equation | compartment | EC | gene rule | PMID
rxn02258_c: Succinyl-CoA:citramalate CoA-transferase | S-Citramalate + Succinyl-CoA <-> Succinate + L-Citramalyl-CoA | cytosol | 2.8.3.7 | snw:BBN63_24175 | -
rxn01734_c: Succinyl-CoA:citramalate CoA-transferase | Itaconate + Succinyl-CoA <-> Succinate + Itaconyl-CoA | cytosol | 2.8.3.20, 2.8.3.7 | snw:BBN63_24175 or bvc:CEP68_09565 | -
rxn01805_c: (3S)-Citramalyl-Coa Hydro-Lyase (Itaconyl-Coa-Forming) | L-Citramalyl-CoA <-> Itaconyl-CoA + H2O | cytosol | 4.2.1.56 | elq:Ga0102493_11612 | -
rxn30152_c: Itaconate--CoA ligase (ADP-forming) | ATP + CoA + Itaconate <-> ADP + Phosphate + Itaconyl-CoA | cytosol | 6.2.1.5 | bvc:CEP68_09690 or brg:A4249_14430 | -